One subsystem of AGORA2 Helicobacter pylori GAM260BSi, a genome-scale metabolic model of Helicobacter pylori GAM260BSi, version 2.01: 20 reactions and 18 genes.
Reactions are grouped by the subsystem they have in other AGORA2 strains.

1. arabinose isomerase, EC 5.3.1.3
   D-Arabinose <=> D-ribulose  (cytoplasm)

2. D-ribulokinase (reversible), EC 2.7.1.16, 2.7.1.47
   ATP + D-ribulose <=> ADP + H+ + D-ribulose 5-phosphate(2-)  (cytoplasm)
   Genes: HMPREF1418_RS05400

3. Ribulose 5-Phosphate 3-Epimerase, EC 5.1.3.1
   D-ribulose 5-phosphate(2-) <=> D-xylulose 5-phosphate(2-)  (cytoplasm)
   Genes: HMPREF1418_RS06260 or WP_025450332.1

4. D-xylulose-5-phosphate:thiamin diphosphate glycolaldehydetransferase
   H+ + Thiamine diphosphate + D-xylulose 5-phosphate(2-) <=> alpha,beta-Dihydroxyethyl-ThDP + Glyceraldehyde 3-phosphate  (cytoplasm)
   Genes: WP_025448804.1

5. Transaldolase, EC 2.2.1.2
   Glyceraldehyde 3-phosphate + Sedoheptulose 7-phosphate <=> D-Erythrose 4-phosphate + D-Fructose 6-phosphate  (cytoplasm)
   Genes: 1159046.3.498_41.peg

6. Sedoheptulose 1,7-bisphosphate D-glyceraldehyde-3-phosphate-lyase, EC 4.1.2.13
   Sedoheptulose 1,7-bisphosphate <=> Dihydroxyacetone phosphate + D-Erythrose 4-phosphate  (cytoplasm)
   Genes: HMPREF1418_RS05725

7. Transketolase, EC 2.2.1.1
   D-Erythrose 4-phosphate + D-xylulose 5-phosphate(2-) <=> D-Fructose 6-phosphate + Glyceraldehyde 3-phosphate  (cytoplasm)
   Genes: 1159046.3.1271_42.peg

8. Transketolase, EC 2.2.1.1
   alpha-D-Ribose 5-phosphate + D-xylulose 5-phosphate(2-) <=> Glyceraldehyde 3-phosphate + Sedoheptulose 7-phosphate  (cytoplasm)
   Genes: 1159046.3.1271_42.peg

9. Ribose-5-Phosphate Isomerase, EC 5.3.1.6
   alpha-D-Ribose 5-phosphate <=> D-ribulose 5-phosphate(2-)  (cytoplasm)
   Genes: 1159046.3.509_40.peg

10. beta-D-Glucose-6-phosphateNADP+ 1-oxoreductase, EC 1.1.1.49
   beta-D-glucose 6-phosphate + NADP+ <=> 6-phospho-D-glucono-1,5-lactone + H+ + NADPH  (cytoplasm)
   Genes: 1159046.3.587_46.peg

11. 6-Phosphogluconolactonase, EC 3.1.1.31
   6-phospho-D-glucono-1,5-lactone + H2O => 6-Phospho-D-gluconate + H+  (cytoplasm)
   Genes: 1159046.3.588_31.peg

12. 6-phosphogluconate dehydratase, EC 4.2.1.12
   6-Phospho-D-gluconate => 2-Dehydro-3-deoxy-D-gluconate 6-phosphate + H2O  (cytoplasm)
   Genes: 1159046.3.586_2.peg

13. 2-dehydro-3-deoxy-phosphogluconate aldolase, EC 4.1.2.14
   2-Dehydro-3-deoxy-D-gluconate 6-phosphate => Glyceraldehyde 3-phosphate + Pyruvate  (cytoplasm)

14. glucose 6-phosphate dehydrogenase
   D-Glucose 6-phosphate + NADP+ => 6-phospho-D-glucono-1,5-lactone + H+ + NADPH  (cytoplasm)
   Genes: 1159046.3.587_46.peg

15. Glucose dehydrogenase (ubiquinone-8 as acceptor), periplasmatic
   D-glucose [periplasm] + H2O [periplasm] + Ubiquinone-8 [cytoplasm] => D-gluconate [periplasm] + H+ [periplasm] + Ubiquinol-8 [cytoplasm]

16. gluconokinase, EC 2.7.1.12
   ATP + D-gluconate => 6-Phospho-D-gluconate + ADP + H+  (cytoplasm)

17. ATP:Sedoheptulose 1-Phosphotransferase, EC 2.7.1.3
   Sedoheptulose + ATP <=> Sedoheptulose 1-phosphate + ADP + H+  (cytoplasm)
   Genes: WP_033723044.1 or WP_001955234.1 or WP_025450201.1

18. Phosphopentomutase, EC 5.4.2.-, 5.4.2.2, 5.4.2.7
   alpha-D-Ribose 1-phosphate <=> alpha-D-Ribose 5-phosphate  (cytoplasm)
   Genes: WP_001955323.1 or HMPREF1418_RS09715

19. Phosphoribosylpyrophosphate Synthetase, EC 2.7.6.1
   ATP + alpha-D-Ribose 5-phosphate <=> AMP + H+ + 5-Phospho-alpha-D-ribose 1-diphosphate  (cytoplasm)
   Genes: HMPREF1418_RS08195 or WP_025450254.1

20. 2-Deoxy-D-Ribose 1-Phosphate 1, 5-Phosphomutase Ec:5.4.2.7
   2-Deoxy-D-ribose 1-phosphate <=> 2-deoxy-D-ribose 5-phosphate(2-)  (cytoplasm)
   Genes: HMPREF1418_RS09715 or WP_001955323.1

Subsystem: Pentose phosphate pathway